Chlorocyclohexane and chlorobenzene degradation in Mycobacterium tuberculosis RGTB327
Subsystem of Path2Models BMID000000141566, a genome-scale metabolic model of Mycobacterium tuberculosis RGTB327. It holds 10 reactions and 5 genes.
The model assigns no subsystems; reactions are grouped by the KEGG pathway of their KEGG reaction, so a group may be only a fragment of its pathway. Arrows are two-way because the pipeline did not curate directions.

- H2O + trans-dienelactone <-> H(+) + maleylacetate in the intracellular. 4-carboxymethylenebut-2-en-4-olide lactonohydrolase (EC 3.1.1.45), encoded by MRGA327_12645 or MRGA327_16960.
- H2O + 4-carboxylatomethylenebut-2-en-4-olide <-> H(+) + maleylacetate in the intracellular. 4-Carboxymethylenebut-2-en-4-olide lactonohydrolase (EC 3.1.1.45), encoded by MRGA327_12645 or MRGA327_16960.
- H2O + (3R,6R)-1,3,4,6-tetrachlorocyclohexa-1,4-diene <-> H(+) + 2,4,5-trichlorocyclohexa-2,5-dien-1-ol + Cl(-) in the intracellular. 1,3,4,6-tetrachloro-1,4-cyclohexadiene chlorohydrolase (EC 3.8.1.5), encoded by MRGA327_11335 or MRGA327_14130 or MRGA327_15880.
- H2O + 2,4,5-trichlorocyclohexa-2,5-dien-1-ol <-> H(+) + Cl(-) + 2,5-dichloro-2,5-cyclohexadiene-1,4-diol in the intracellular. R05370 (EC 3.8.1.5), encoded by MRGA327_11335 or MRGA327_14130 or MRGA327_15880.
- H2O + beta-hexachlorocyclohexane <-> H(+) + Cl(-) + beta-2,3,4,5,6-Pentachlorocyclohexanol in the intracellular. beta-hexachlorocyclohexane halidohydrolase (EC 3.8.1.5), encoded by MRGA327_11335 or MRGA327_14130 or MRGA327_15880.
- H2O + beta-2,3,4,5,6-Pentachlorocyclohexanol <-> H(+) + Cl(-) + beta-2,3,5,6-Tetrachloro-1,4-cyclohexanediol in the intracellular. beta-2,3,4,5,6-Pentachlorocyclohexanol halidohydrolase (EC 3.8.1.5), encoded by MRGA327_11335 or MRGA327_14130 or MRGA327_15880.
- H2O + 2,5-dichloro-trans-dienelactone <-> H(+) + 2,5-dichloro-4-oxohex-2-enedioate(2-) in the intracellular. 4-carboxymethylenebut-2-en-4-olide lactonohydrolase (EC 3.1.1.45), encoded by MRGA327_12645 or MRGA327_16960.
- H2O + cis-2-chloro-4-carboxylatomethylenebut-2-en-1,4-olide <-> H(+) + 2-chloromaleylacetate in the intracellular. R05511 (EC 3.1.1.45), encoded by MRGA327_12645 or MRGA327_16960.
- H2O + protoanemonin <-> H(+) + cis-Acetylacrylate in the intracellular. Protoanemonin lactonohydrolase (EC 3.1.1.45), encoded by MRGA327_12645 or MRGA327_16960.
- H2O + 2,3,5-Trichlorodienelactone <-> H(+) + 2,3,5-trichloromaleylacetic acid in the intracellular. 2,3,5-trichlorodienelactone lactonohydrolase (EC 3.1.1.45), encoded by MRGA327_12645 or MRGA327_16960.